# Cardiolipin Biosynthesis CL(15:0/16:0/16:1(11Z)/25:0) (SMP0010887, PW011745)

Organism: Saccharomyces cerevisiae
Category: Metabolic

## Steps
1. Hydrogen Ion + Glycerone phosphate + NADPH => NADP + Glycerol 3-phosphate
2. (2E)-Hexadecenoyl-CoA + Glycerol 3-phosphate => Coenzyme A + 1-palmitoylglycerol 3-phosphate; enzyme: Glycerol-3-phosphate O-acyltransferase (GPT2, SCT1)
3. Palmityl-CoA + 1-palmitoylglycerol 3-phosphate => Coenzyme A + PA(15:0/16:0); enzyme: oleoyl-CoA: lysophosphatidate acyltransferase (LOA1, ALE1, TGL4, SLC1, TGL5)
4. Transport: PA(15:0/16:0) [Endoplasmic Reticulum] => PA(15:0/16:0) [Mitochondrial Outer Membrane]; transporter: ERMES COMPLEX (MMM1, MDM12, MDM10, MDM34)
5. Transport: PA(15:0/16:0) [Mitochondrial Outer Membrane] => PA(15:0/16:0) [Inner Membrane]; transporter: Ups1/Mdm35p heterodimer (UPS1, MDM35)
6. Cytidine triphosphate + Hydrogen Ion + PA(15:0/16:0) => CDP-DG(15:0/16:0) + Pyrophosphate; enzyme: Phosphatidate cytidylyltransferase (CDS1, TAM41); EC 2.7.7.41
7. CDP-DG(15:0/16:0) + Glycerol 3-phosphate => Cytidine monophosphate + PGP(15:0/16:0) + Hydrogen Ion; enzyme: CDP-diacylglycerol--glycerol-3-phosphate 3-phosphatidyltransferase (PGS1); EC 2.7.8.5
8. PGP(15:0/16:0) + Water => PG(15:0/16:0) + Phosphate; enzyme: Phosphatidylglycerophosphatase GEP4, mitochondrial (GEP4); EC 3.1.3.27
9. PG(15:0/16:0) + CDP-DG(16:1(11Z)/25:0) => Cytidine monophosphate + Hydrogen Ion + CL(15:0/16:0/16:1(11Z)/25:0); enzyme: Cardiolipin synthase (CMP-forming) (CRD1); EC 2.7.8.41
10. CL(15:0/16:0/16:1(11Z)/25:0) => CL(15:0/16:0/16:1(11Z)/25:0) (the change is not specified)
11. CL(15:0/16:0/16:1(11Z)/25:0) => 1-MLCL(0:0/16:0/16:0/16:0); enzyme: lipase Cldp1 (CENPK1137D_3078)
12. 1-MLCL(0:0/16:0/16:0/16:0) => 2-MLCL(16:0/16:0/16:0/0:0)
13. 2-MLCL(16:0/16:0/16:0/0:0) => 2-MLCL(16:0/16:0/16:0/0:0) (the change is not specified)
14. 2-MLCL(16:0/16:0/16:0/0:0) => CL(15:0/16:0/16:1(11Z)/25:0); enzyme: transacylase Taz1p (CENPK1137D_1833)

## Proteins
Glycerol-3-phosphate O-acyltransferase 2 (GPT2, P36148); Glycerol-3-phosphate O-acyltransferase 1 (SCT1, P32784); acyl-CoA:lyso-phospholipid acyltransferase (ALE1, Q08548); Probable 1-acyl-sn-glycerol-3-phosphate acyltransferase (SLC1, P33333); Lipase 4 (TGL4, P36165); Lysophosphatidic acid:oleoyl-CoA acyltransferase 1 (LOA1, Q06508); Lipase 5 (TGL5, Q12043); CDP-diacylglycerol--glycerol-3-phosphate 3-phosphatidyltransferase (PGS1, P25578); Phosphatidate cytidylyltransferase, mitochondrial (TAM41, P53230); Phosphatidylglycerophosphatase GEP4, mitochondrial (GEP4, P38812); Protein UPS1, mitochondrial (UPS1, Q05776); Mitochondrial distribution and morphology protein 34 (MDM34, P53083); Phosphatidate cytidylyltransferase (CDS1, P38221); Mitochondrial distribution and morphology protein 35 (MDM35, O60200); Maintenance of mitochondrial morphology protein 1 (MMM1, P41800); Mitochondrial distribution and morphology protein 10 (MDM10, P18409); Mitochondrial distribution and morphology protein 12 (MDM12, Q92328); Cardiolipin synthase (CMP-forming) (CRD1, Q07560); lipase Cldp1 (CENPK1137D_3078, N1P9W4); transacylase Taz1p (CENPK1137D_1833, N1NWI7)

## Metabolites
(2E)-Hexadecenoyl-CoA; 1-MLCL(0:0/16:0/16:0/16:0); 1-palmitoylglycerol 3-phosphate; 2-MLCL(16:0/16:0/16:0/0:0); CDP-DG(15:0/16:0); CDP-DG(16:1(11Z)/25:0); CL(15:0/16:0/16:1(11Z)/25:0); Coenzyme A; Cytidine monophosphate; Cytidine triphosphate; Glycerol 3-phosphate; Glycerone phosphate; Hydrogen Ion; NADP; NADPH; PA(15:0/16:0); PG(15:0/16:0); PGP(15:0/16:0); Palmityl-CoA; Phosphate; Pyrophosphate; Water

## Description
The biosynthesis of cardiolipin (CL) begins in the endoplasmic reticulum. Glycerone phosphate interacts with an NADPH resulting in the release of NADP and glycerol 3-phosphate. Glycerol 3-phosphate reacts with glycerol-3-phosphate O-acyltransferase resulting in the release of 1-acyl-sn-glycerol 3-phosphate (lysophosphatidic acid or LysoPA). The resulting compound reacts with an acyl-CoA via lysophosphatidate acyltransferase, resulting in the release of a phosphatidic acid (PA or 1,2-diacyl-sn-glycerol 3-phosphate). Phosphatidic acid is transported to the mitochondrial outer membrane. Once in, it gets transported into the mitochondrial inner membrane. The phosphatidic acid reacts with cytidine triphosphate through a phosphatidate cytidyltransferase resulting in the release of a CDP-diacylglycerol (CDP-DG). The resulting compound reacts with a glycerol 3-phosphate through a CDP-diacylglycerol-glycerol-3-phosphate 3-phosphatidyltransferase resulting in the release of cytidine monophosphate and phosphatidylglycerophosphate (PGP). PGP reacts with phosphatidylglycerophosphatase GEP4 resulting in the release of phosphatidylglycerol (PG). PG reacts with a CDP-DG through a cardiolipin synthase resulting in the release of CL and cytidine monophosphate. Cardiolipin remodelling begins with the removal of an acyl chain to form 1-monolysocardiolipin (1-MLCL) via the lipase Cld1p. This is followed by the enzyme Taz1p transferring an acyl chain from a phospholipid (e.g. phosphatidylcholine) to reform cardiolipin.